A KEGG organism pathway
Organism: Marinobacter sp. MMG032 (Prokaryotes > Bacteria > other Gammaproteobacteria > Marinobacter)
The steps and any description are KEGG's general ones. This genome's genes are matched to them by orthology.
Only part of this genome's gene assignments is listed here.

[Reaction sequence 1 (genes listed for only part of it)]
1. Palmitoyl-CoA => trans-Hexadec-2-enoyl-CoA. Palmitoyl-CoA + FAD <=> trans-Hexadec-2-enoyl-CoA + FADH2 (R01279, EC 1.3.8.7). Catalysed by acyl-CoA dehydrogenase: ABNF92_09800.
2. trans-Hexadec-2-enoyl-CoA <=> (S)-3-Hydroxyhexadecanoyl-CoA. (S)-3-Hydroxyhexadecanoyl-CoA <=> trans-Hexadec-2-enoyl-CoA + H2O (R04738, EC 4.2.1.17). Catalysed by 3-hydroxyacyl-CoA dehydrogenase / enoyl-CoA hydratase / 3-hydroxybutyryl-CoA epimerase: ABNF92_03275; 3-hydroxyacyl-CoA dehydrogenase / enoyl-CoA hydratase / 3-hydroxybutyryl-CoA epimerase / enoyl-CoA isomerase: fadB (ABNF92_01830).
3. (S)-3-Hydroxyhexadecanoyl-CoA <=> 3-Oxopalmitoyl-CoA. (S)-3-Hydroxyhexadecanoyl-CoA + NAD+ <=> 3-Oxopalmitoyl-CoA + NADH + H+ (R04737, EC 1.1.1.35). Catalysed by 3-hydroxyacyl-CoA dehydrogenase / enoyl-CoA hydratase / 3-hydroxybutyryl-CoA epimerase: ABNF92_03275; 3-hydroxyacyl-CoA dehydrogenase / enoyl-CoA hydratase / 3-hydroxybutyryl-CoA epimerase / enoyl-CoA isomerase: fadB.
4. 3-Oxopalmitoyl-CoA <=> Tetradecanoyl-CoA + Acetyl-CoA. Reaction R03991.
5. Tetradecanoyl-CoA => trans-Tetradec-2-enoyl-CoA. Tetradecanoyl-CoA + FAD <=> trans-Tetradec-2-enoyl-CoA + FADH2 (R03990, EC 1.3.8.7). Catalysed by acyl-CoA dehydrogenase: ABNF92_09800.
6. trans-Tetradec-2-enoyl-CoA <=> (S)-3-Hydroxytetradecanoyl-CoA. (S)-3-Hydroxytetradecanoyl-CoA <=> trans-Tetradec-2-enoyl-CoA + H2O (R04740, EC 4.2.1.17). Catalysed by 3-hydroxyacyl-CoA dehydrogenase / enoyl-CoA hydratase / 3-hydroxybutyryl-CoA epimerase: ABNF92_03275; 3-hydroxyacyl-CoA dehydrogenase / enoyl-CoA hydratase / 3-hydroxybutyryl-CoA epimerase / enoyl-CoA isomerase: fadB.
7. (S)-3-Hydroxytetradecanoyl-CoA <=> 3-Oxotetradecanoyl-CoA. (S)-3-Hydroxytetradecanoyl-CoA + NAD+ <=> 3-Oxotetradecanoyl-CoA + NADH (R04739, EC 1.1.1.35). Catalysed by 3-hydroxyacyl-CoA dehydrogenase / enoyl-CoA hydratase / 3-hydroxybutyryl-CoA epimerase: ABNF92_03275; 3-hydroxyacyl-CoA dehydrogenase / enoyl-CoA hydratase / 3-hydroxybutyryl-CoA epimerase / enoyl-CoA isomerase: fadB.
8. 3-Oxotetradecanoyl-CoA <=> Lauroyl-CoA + Acetyl-CoA. Reaction R03858.
9. Lauroyl-CoA => 2-trans-Dodecenoyl-CoA. Lauroyl-CoA + FAD <=> 2-trans-Dodecenoyl-CoA + FADH2 (R03857, EC 1.3.8.7). Catalysed by acyl-CoA dehydrogenase: ABNF92_09800.
10. 2-trans-Dodecenoyl-CoA <=> (S)-3-Hydroxydodecanoyl-CoA. (S)-3-Hydroxydodecanoyl-CoA <=> 2-trans-Dodecenoyl-CoA + H2O (R04170, EC 4.2.1.17). Catalysed by 3-hydroxyacyl-CoA dehydrogenase / enoyl-CoA hydratase / 3-hydroxybutyryl-CoA epimerase: ABNF92_03275; 3-hydroxyacyl-CoA dehydrogenase / enoyl-CoA hydratase / 3-hydroxybutyryl-CoA epimerase / enoyl-CoA isomerase: fadB.
11. (S)-3-Hydroxydodecanoyl-CoA <=> 3-Oxododecanoyl-CoA. (S)-3-Hydroxydodecanoyl-CoA + NAD+ <=> 3-Oxododecanoyl-CoA + NADH + H+ (R04741, EC 1.1.1.35). Catalysed by 3-hydroxyacyl-CoA dehydrogenase / enoyl-CoA hydratase / 3-hydroxybutyryl-CoA epimerase: ABNF92_03275; 3-hydroxyacyl-CoA dehydrogenase / enoyl-CoA hydratase / 3-hydroxybutyryl-CoA epimerase / enoyl-CoA isomerase: fadB.
12. 3-Oxododecanoyl-CoA <=> Decanoyl-CoA + Acetyl-CoA. Reaction R04742.
13. Decanoyl-CoA => trans-Dec-2-enoyl-CoA. Decanoyl-CoA + FAD <=> trans-Dec-2-enoyl-CoA + FADH2 (R04754, EC 1.3.8.7). Catalysed by acyl-CoA dehydrogenase: ABNF92_09800.
14. trans-Dec-2-enoyl-CoA <=> (S)-Hydroxydecanoyl-CoA. (S)-Hydroxydecanoyl-CoA <=> trans-Dec-2-enoyl-CoA + H2O (R04744, EC 4.2.1.17). Catalysed by 3-hydroxyacyl-CoA dehydrogenase / enoyl-CoA hydratase / 3-hydroxybutyryl-CoA epimerase: ABNF92_03275; 3-hydroxyacyl-CoA dehydrogenase / enoyl-CoA hydratase / 3-hydroxybutyryl-CoA epimerase / enoyl-CoA isomerase: fadB.
15. (S)-Hydroxydecanoyl-CoA <=> 3-Oxodecanoyl-CoA. Reaction R04743.
16. 3-Oxodecanoyl-CoA <=> Octanoyl-CoA + Acetyl-CoA. Reaction R03778.
17. Octanoyl-CoA => trans-Oct-2-enoyl-CoA. Octanoyl-CoA + FAD <=> trans-Oct-2-enoyl-CoA + FADH2 (R03777, EC 1.3.8.7). Catalysed by acyl-CoA dehydrogenase: ABNF92_09800.
18. trans-Oct-2-enoyl-CoA <=> (S)-3-Hydroxyoctanoyl-CoA. (S)-3-Hydroxyoctanoyl-CoA <=> trans-Oct-2-enoyl-CoA + H2O (R04746, EC 4.2.1.17). Catalysed by 3-hydroxyacyl-CoA dehydrogenase / enoyl-CoA hydratase / 3-hydroxybutyryl-CoA epimerase: ABNF92_03275; 3-hydroxyacyl-CoA dehydrogenase / enoyl-CoA hydratase / 3-hydroxybutyryl-CoA epimerase / enoyl-CoA isomerase: fadB.
19. (S)-3-Hydroxyoctanoyl-CoA <=> 3-Oxooctanoyl-CoA. (S)-3-Hydroxyoctanoyl-CoA + NAD+ <=> 3-Oxooctanoyl-CoA + NADH + H+ (R04745, EC 1.1.1.35). Catalysed by 3-hydroxyacyl-CoA dehydrogenase / enoyl-CoA hydratase / 3-hydroxybutyryl-CoA epimerase: ABNF92_03275; 3-hydroxyacyl-CoA dehydrogenase / enoyl-CoA hydratase / 3-hydroxybutyryl-CoA epimerase / enoyl-CoA isomerase: fadB.
20. 3-Oxooctanoyl-CoA <=> Hexanoyl-CoA + Acetyl-CoA. Reaction R04747.
21. Hexanoyl-CoA => trans-Hex-2-enoyl-CoA. Hexanoyl-CoA + FAD <=> trans-Hex-2-enoyl-CoA + FADH2 (R04751, EC 1.3.8.7). Catalysed by acyl-CoA dehydrogenase: ABNF92_09800.
22. trans-Hex-2-enoyl-CoA <=> (S)-Hydroxyhexanoyl-CoA. (S)-Hydroxyhexanoyl-CoA <=> trans-Hex-2-enoyl-CoA + H2O (R04749, EC 4.2.1.17). Catalysed by 3-hydroxyacyl-CoA dehydrogenase / enoyl-CoA hydratase / 3-hydroxybutyryl-CoA epimerase: ABNF92_03275; 3-hydroxyacyl-CoA dehydrogenase / enoyl-CoA hydratase / 3-hydroxybutyryl-CoA epimerase / enoyl-CoA isomerase: fadB.
23. (S)-Hydroxyhexanoyl-CoA <=> 3-Oxohexanoyl-CoA. (S)-Hydroxyhexanoyl-CoA + NAD+ <=> 3-Oxohexanoyl-CoA + NADH + H+ (R04748, EC 1.1.1.35). Catalysed by 3-hydroxyacyl-CoA dehydrogenase / enoyl-CoA hydratase / 3-hydroxybutyryl-CoA epimerase: ABNF92_03275; 3-hydroxyacyl-CoA dehydrogenase / enoyl-CoA hydratase / 3-hydroxybutyryl-CoA epimerase / enoyl-CoA isomerase: fadB.
24. 3-Oxohexanoyl-CoA <=> Butanoyl-CoA + Acetyl-CoA. Acetyl-CoA + Butanoyl-CoA <=> CoA + 3-Oxohexanoyl-CoA (R01177, EC 2.3.1.9). Catalysed by acetyl-CoA C-acetyltransferase: ABNF92_01230.
25. Butanoyl-CoA <=> Crotonoyl-CoA. Butanoyl-CoA + FAD <=> FADH2 + Crotonoyl-CoA (R01175, EC 1.3.8.7). Catalysed by acyl-CoA dehydrogenase: ABNF92_09800.
26. Crotonoyl-CoA <=> (S)-3-Hydroxybutanoyl-CoA. (S)-3-Hydroxybutanoyl-CoA <=> Crotonoyl-CoA + H2O (R03026, EC 4.2.1.17). Catalysed by 3-hydroxyacyl-CoA dehydrogenase / enoyl-CoA hydratase / 3-hydroxybutyryl-CoA epimerase: ABNF92_03275; 3-hydroxyacyl-CoA dehydrogenase / enoyl-CoA hydratase / 3-hydroxybutyryl-CoA epimerase / enoyl-CoA isomerase: fadB.
27. (S)-3-Hydroxybutanoyl-CoA <=> Acetoacetyl-CoA. (S)-3-Hydroxybutanoyl-CoA + NAD+ <=> Acetoacetyl-CoA + NADH + H+ (R01975, EC 1.1.1.35). Catalysed by 3-hydroxyacyl-CoA dehydrogenase / enoyl-CoA hydratase / 3-hydroxybutyryl-CoA epimerase: ABNF92_03275; 3-hydroxyacyl-CoA dehydrogenase / enoyl-CoA hydratase / 3-hydroxybutyryl-CoA epimerase / enoyl-CoA isomerase: fadB.
28. Acetoacetyl-CoA <=> Acetyl-CoA. 2 Acetyl-CoA <=> CoA + Acetoacetyl-CoA (R00238, EC 2.3.1.9). Catalysed by acetyl-CoA C-acetyltransferase: ABNF92_01230.

[Reaction sequence 2 (genes listed for only part of it)]
1. Acetyl-[acyl-carrier protein] + Malonyl-[acyl-carrier protein] => Acetoacetyl-[acp]. Acetyl-[acyl-carrier protein] + Malonyl-[acyl-carrier protein] <=> Acetoacetyl-[acp] + CO2 + Acyl-carrier protein (R04355, EC 2.3.1.179, 2.3.1.41). Catalysed by 3-oxoacyl-[acyl-carrier-protein] synthase I: fabB (ABNF92_06115), fabB (ABNF92_14140); 3-oxoacyl-[acyl-carrier-protein] synthase II: fabF (ABNF92_18235).
2. Acetoacetyl-[acp] => (3R)-3-Hydroxybutanoyl-[acyl-carrier protein]. Reaction R04533.
3. (3R)-3-Hydroxybutanoyl-[acyl-carrier protein] => But-2-enoyl-[acyl-carrier protein]. (3R)-3-Hydroxybutanoyl-[acyl-carrier protein] <=> But-2-enoyl-[acyl-carrier protein] + H2O (R04428, EC 4.2.1.59). Catalysed by 3-hydroxyacyl-[acyl-carrier protein] dehydratase / trans-2-decenoyl-[acyl-carrier protein] isomerase: fabA (ABNF92_14145); 3-hydroxyacyl-[acyl-carrier-protein] dehydratase: fabZ (ABNF92_03935).
4. But-2-enoyl-[acyl-carrier protein] => Butyryl-[acp]. Reaction R04429 or R04430.
5. Butyryl-[acp] + Malonyl-[acyl-carrier protein] => 3-Oxohexanoyl-[acp]. Butyryl-[acp] + Malonyl-[acyl-carrier protein] <=> 3-Oxohexanoyl-[acp] + CO2 + Acyl-carrier protein (R04952, EC 2.3.1.179, 2.3.1.41). Catalysed by 3-oxoacyl-[acyl-carrier-protein] synthase I: fabB; 3-oxoacyl-[acyl-carrier-protein] synthase II: fabF.
6. 3-Oxohexanoyl-[acp] => (3R)-3-Hydroxyhexanoyl-[acyl-carrier protein]. Reaction R04953.
7. (3R)-3-Hydroxyhexanoyl-[acyl-carrier protein] => trans-Hex-2-enoyl-[acp]. (3R)-3-Hydroxyhexanoyl-[acyl-carrier protein] <=> trans-Hex-2-enoyl-[acp] + H2O (R04954, EC 4.2.1.59). Catalysed by 3-hydroxyacyl-[acyl-carrier protein] dehydratase / trans-2-decenoyl-[acyl-carrier protein] isomerase: fabA; 3-hydroxyacyl-[acyl-carrier-protein] dehydratase: fabZ.
8. trans-Hex-2-enoyl-[acp] => Hexanoyl-[acp]. Reaction R04955 or R04956.
9. Hexanoyl-[acp] + Malonyl-[acyl-carrier protein] => 3-Oxooctanoyl-[acp]. Hexanoyl-[acp] + Malonyl-[acyl-carrier protein] <=> 3-Oxooctanoyl-[acp] + CO2 + Acyl-carrier protein (R04957, EC 2.3.1.179, 2.3.1.41). Catalysed by 3-oxoacyl-[acyl-carrier-protein] synthase I: fabB; 3-oxoacyl-[acyl-carrier-protein] synthase II: fabF.
10. 3-Oxooctanoyl-[acp] => (3R)-3-Hydroxyoctanoyl-[acyl-carrier protein]. Reaction R04536.
11. (3R)-3-Hydroxyoctanoyl-[acyl-carrier protein] => trans-Oct-2-enoyl-[acp]. (3R)-3-Hydroxyoctanoyl-[acyl-carrier protein] <=> trans-Oct-2-enoyl-[acp] + H2O (R04537, EC 4.2.1.59). Catalysed by 3-hydroxyacyl-[acyl-carrier protein] dehydratase / trans-2-decenoyl-[acyl-carrier protein] isomerase: fabA; 3-hydroxyacyl-[acyl-carrier-protein] dehydratase: fabZ.
12. trans-Oct-2-enoyl-[acp] => Octanoyl-[acp]. Reaction R04958 or R04959.
13. Octanoyl-[acp] + Malonyl-[acyl-carrier protein] => 3-Oxodecanoyl-[acp]. Octanoyl-[acp] + Malonyl-[acyl-carrier protein] <=> 3-Oxodecanoyl-[acp] + CO2 + Acyl-carrier protein (R04960, EC 2.3.1.179, 2.3.1.41). Catalysed by 3-oxoacyl-[acyl-carrier-protein] synthase I: fabB; 3-oxoacyl-[acyl-carrier-protein] synthase II: fabF.
14. 3-Oxodecanoyl-[acp] => (3R)-3-Hydroxydecanoyl-[acyl-carrier protein]. Reaction R04534.
15. (3R)-3-Hydroxydecanoyl-[acyl-carrier protein] => trans-Dec-2-enoyl-[acp]. (3R)-3-Hydroxydecanoyl-[acyl-carrier protein] <=> trans-Dec-2-enoyl-[acp] + H2O (R04535, EC 4.2.1.59). Catalysed by 3-hydroxyacyl-[acyl-carrier protein] dehydratase / trans-2-decenoyl-[acyl-carrier protein] isomerase: fabA; 3-hydroxyacyl-[acyl-carrier-protein] dehydratase: fabZ.
16. trans-Dec-2-enoyl-[acp] => Decanoyl-[acp]. Reaction R04961 or R04962.
17. Decanoyl-[acp] + Malonyl-[acyl-carrier protein] => 3-Oxododecanoyl-[acp]. Decanoyl-[acp] + Malonyl-[acyl-carrier protein] <=> 3-Oxododecanoyl-[acp] + CO2 + Acyl-carrier protein (R04963, EC 2.3.1.179, 2.3.1.41). Catalysed by 3-oxoacyl-[acyl-carrier-protein] synthase I: fabB; 3-oxoacyl-[acyl-carrier-protein] synthase II: fabF.
18. 3-Oxododecanoyl-[acp] => (3R)-3-Hydroxydodecanoyl-[acyl-carrier protein]. Reaction R04964.
19. (3R)-3-Hydroxydodecanoyl-[acyl-carrier protein] => trans-Dodec-2-enoyl-[acp]. (3R)-3-Hydroxydodecanoyl-[acyl-carrier protein] <=> trans-Dodec-2-enoyl-[acp] + H2O (R04965, EC 4.2.1.59). Catalysed by 3-hydroxyacyl-[acyl-carrier protein] dehydratase / trans-2-decenoyl-[acyl-carrier protein] isomerase: fabA; 3-hydroxyacyl-[acyl-carrier-protein] dehydratase: fabZ.
20. trans-Dodec-2-enoyl-[acp] => Dodecanoyl-[acyl-carrier protein]. Reaction R04724 or R04725.
21. Dodecanoyl-[acyl-carrier protein] + Malonyl-[acyl-carrier protein] => 3-Oxotetradecanoyl-[acp]. Dodecanoyl-[acyl-carrier protein] + Malonyl-[acyl-carrier protein] <=> 3-Oxotetradecanoyl-[acp] + CO2 + Acyl-carrier protein (R04726, EC 2.3.1.179, 2.3.1.41). Catalysed by 3-oxoacyl-[acyl-carrier-protein] synthase I: fabB; 3-oxoacyl-[acyl-carrier-protein] synthase II: fabF.
22. 3-Oxotetradecanoyl-[acp] => (3R)-3-Hydroxytetradecanoyl-[acyl-carrier protein]. Reaction R04566.
23. (3R)-3-Hydroxytetradecanoyl-[acyl-carrier protein] => trans-Tetradec-2-enoyl-[acp]. (3R)-3-Hydroxytetradecanoyl-[acyl-carrier protein] <=> trans-Tetradec-2-enoyl-[acp] + H2O (R04568, EC 4.2.1.59). Catalysed by 3-hydroxyacyl-[acyl-carrier protein] dehydratase / trans-2-decenoyl-[acyl-carrier protein] isomerase: fabA; 3-hydroxyacyl-[acyl-carrier-protein] dehydratase: fabZ.
24. trans-Tetradec-2-enoyl-[acp] => Tetradecanoyl-[acp]. Reaction R04966 or R04967.
25. Tetradecanoyl-[acp] + Malonyl-[acyl-carrier protein] => 3-Oxohexadecanoyl-[acp]. Tetradecanoyl-[acp] + Malonyl-[acyl-carrier protein] <=> 3-Oxohexadecanoyl-[acp] + CO2 + Acyl-carrier protein (R04968, EC 2.3.1.179, 2.3.1.41). Catalysed by 3-oxoacyl-[acyl-carrier-protein] synthase I: fabB; 3-oxoacyl-[acyl-carrier-protein] synthase II: fabF.
26. 3-Oxohexadecanoyl-[acp] => (3R)-3-Hydroxypalmitoyl-[acyl-carrier protein]. Reaction R04543.
27. (3R)-3-Hydroxypalmitoyl-[acyl-carrier protein] => trans-Hexadec-2-enoyl-[acp]. (3R)-3-Hydroxypalmitoyl-[acyl-carrier protein] <=> trans-Hexadec-2-enoyl-[acp] + H2O (R04544, EC 4.2.1.59). Catalysed by 3-hydroxyacyl-[acyl-carrier protein] dehydratase / trans-2-decenoyl-[acyl-carrier protein] isomerase: fabA; 3-hydroxyacyl-[acyl-carrier-protein] dehydratase: fabZ.
28. trans-Hexadec-2-enoyl-[acp] => Hexadecanoyl-[acp]. Reaction R04969 or R04970.

[Further reactions]
  Acetyl-CoA => Malonyl-CoA. ATP + Acetyl-CoA + HCO3- <=> ADP + Orthophosphate + Malonyl-CoA (R00742, EC 6.4.1.2). Catalysed by acetyl-CoA carboxylase, biotin carboxylase subunit: accC (ABNF92_13050); acetyl-CoA carboxylase carboxyl transferase subunit beta: accD (ABNF92_00390); acetyl-CoA carboxylase biotin carboxyl carrier protein: accB (ABNF92_13055).
  Malonyl-CoA => Malonyl-[acyl-carrier protein]. Malonyl-CoA + Acyl-carrier protein <=> CoA + Malonyl-[acyl-carrier protein] (R01626, EC 2.3.1.39). Catalysed by [acyl-carrier-protein] S-malonyltransferase: fabD (ABNF92_18220).
  Hexadecanoic acid => Palmitoyl-CoA. ATP + Hexadecanoic acid + CoA <=> AMP + Palmitoyl-CoA + Diphosphate (R01280, EC 6.2.1.3). Catalysed by long-chain-fatty-acid---CoA ligase: ABNF92_02130.
  Hexadecanoyl-[acp] => 3-Oxostearoyl-[acp]. Hexadecanoyl-[acp] + Malonyl-[acyl-carrier protein] <=> 3-Oxostearoyl-[acp] + Acyl-carrier protein + CO2 (R07762, EC 2.3.1.179, 2.3.1.41). Catalysed by 3-oxoacyl-[acyl-carrier-protein] synthase I: fabB; 3-oxoacyl-[acyl-carrier-protein] synthase II: fabF.
  (3R)-3-Hydroxyoctadecanoyl-[acyl-carrier protein] => (2E)-Octadecenoyl-[acp]. (3R)-3-Hydroxyoctadecanoyl-[acyl-carrier protein] <=> (2E)-Octadecenoyl-[acp] + H2O (R07764, EC 2.3.1.-, 4.2.1.-). Catalysed by 3-hydroxyacyl-[acyl-carrier-protein] dehydratase: fabZ.

This pathway is Fatty acid metabolism - Marinobacter sp. MMG032.
KEGG pathway mamm01212
Class: Pathway map

[Modules complete in this genome]
  beta-Oxidation, acyl-CoA synthesis (M00086)
  Fatty acid biosynthesis, elongation (M00083)
  beta-Oxidation (M00087)
